# Cardiolipin Biosynthesis CL(a-13:0/i-12:0/i-17:0/i-20:0) (SMP0045468, PW046374)

Organism: Homo sapiens
Category: Metabolite Pathway / Disease

## Description
Cardiolipin (CL) is an important component of the inner mitochondrial membrane where it constitutes about 20% of the total lipid composition. It is essential for the optimal function of numerous enzymes that are involved in mitochondrial energy metabolism. (Wikipedia) Cardiolipin biosynthesis occurs mainly in the mitochondria, but there also exists an alternative synthesis route for CDP-diacylglycerol that takes place in the endoplasmic reticulum. This second route may supplement this pathway. All membrane-localized enzymes are coloured dark green in the image. First, dihydroxyacetone phosphate (or glycerone phosphate) from glycolysis is used by the cytosolic enzyme glycerol-3-phosphate dehydrogenase [NAD(+)] to synthesize sn-glycerol 3-phosphate. Second, the mitochondrial outer membrane enzyme glycerol-3-phosphate acyltransferase esterifies an acyl-group to the sn-1 position of sn-glycerol 3-phosphate to form 1-acyl-sn-glycerol 3-phosphate (lysophosphatidic acid or LPA). Third, the enzyme 1-acyl-sn-glycerol-3-phosphate acyltransferase converts LPA into phosphatidic acid (PA or 1,2-diacyl-sn-glycerol 3-phosphate) by esterifying an acyl-group to the sn-2 position of the glycerol backbone. PA is then transferred to the inner mitochondrial membrane to continue cardiolipin synthesis. Fourth, magnesium-dependent phosphatidate cytidylyltransferase catalyzes the conversion of PA into CDP-diacylglycerol. Fifth, CDP-diacylglycerol--glycerol-3-phosphate 3-phosphatidyltransferase synthesizes phosphatidylglycerophosphate (PGP). Sixth, phosphatidylglycerophosphatase and protein-tyrosine phosphatase dephosphorylates PGP to form phosphatidylglycerol (PG). Last, cardiolipin synthase catalyzes the synthesis of cardiolipin by transferring a phosphatidyl group from a second CDP-diacylglycerol to PG. It requires a divalent metal cation cofactor. Newly synthesized cardiolipins undergo remodeling, a process carried out by the enzyme tafazzin. A mutated tafazzin gene disrupts this post-synthetic remodeling and causes Barth syndrome (BTHS), an X-linked human disease (PMID: 16973164). BTHS patients seem to lack acyl specificity and consequently, many potential cardiolipin species can exist (PMID: 16226238).

## Proteins
Phosphatidate cytidylyltransferase 2 (CDS2, O95674); Cardiolipin synthase (CRLS1, Q9UJA2); CDP-diacylglycerol--glycerol-3-phosphate 3-phosphatidyltransferase, mitochondrial (PGS1, Q32NB8); Glycerol-3-phosphate acyltransferase 1, mitochondrial (GPAM, Q9HCL2); Glycerol-3-phosphate dehydrogenase [NAD(+)], cytoplasmic (GPD1, P21695); Phosphatidylglycerophosphatase and protein-tyrosine phosphatase 1 (PTPMT1, Q8WUK0); 1-acyl-sn-glycerol-3-phosphate acyltransferase epsilon (AGPAT5, Q9NUQ2)

## Metabolites
Anteisotridecanoyl-CoA; CDP-DG(a-13:0/i-12:0); CDP-DG(i-17:0/i-20:0); CL(a-13:0/i-12:0/i-17:0/i-20:0); Coenzyme A; Cytidine monophosphate; Cytidine triphosphate; Dihydroxyacetone phosphate; Glycerol 3-phosphate; Hydrogen Ion; Isododecanoyl-CoA; LPA(a-13:0/0:0); NAD; NADH; PA(a-13:0/i-12:0); PG(a-13:0/i-12:0); PGP(a-13:0/i-12:0); Phosphate; Pyrophosphate; Water

## Steps
1. NADH + Dihydroxyacetone phosphate + Hydrogen Ion => NAD + Glycerol 3-phosphate; catalysed by Glycerol-3-phosphate dehydrogenase [NAD(+)], cytoplasmic (GPD1)
2. Anteisotridecanoyl-CoA + Glycerol 3-phosphate => Coenzyme A + LPA(a-13:0/0:0); catalysed by Glycerol-3-phosphate acyltransferase 1, mitochondrial (GPAM)
3. Isododecanoyl-CoA + LPA(a-13:0/0:0) => Coenzyme A + PA(a-13:0/i-12:0); catalysed by 1-acyl-sn-glycerol-3-phosphate acyltransferase epsilon (AGPAT5)
4. PA(a-13:0/i-12:0) + Cytidine triphosphate => CDP-DG(a-13:0/i-12:0) + Pyrophosphate; catalysed by Phosphatidate cytidylyltransferase 2 (CDS2); EC 2.7.7.41
5. CDP-DG(a-13:0/i-12:0) + Glycerol 3-phosphate => Cytidine monophosphate + PGP(a-13:0/i-12:0); catalysed by CDP-diacylglycerol--glycerol-3-phosphate 3-phosphatidyltransferase, mitochondrial (PGS1); EC 2.7.8.5
6. Water + PGP(a-13:0/i-12:0) => PG(a-13:0/i-12:0) + Phosphate; catalysed by Phosphatidylglycerophosphatase and protein-tyrosine phosphatase 1 (PTPMT1)
7. CDP-DG(i-17:0/i-20:0) + PG(a-13:0/i-12:0) => Cytidine monophosphate + CL(a-13:0/i-12:0/i-17:0/i-20:0); catalysed by Cardiolipin synthase (CRLS1)

## Linked pathways
Glycolysis via Dihydroxyacetone phosphate

## References
PMID 16678169, PMID 21173190, PMID 22409430, PMID 18238778, PMID 16460752, PMID 24549054, PMID 7772607, PMID 14702039, PMID 17974005